Transport, Inner Membrane in an organism or community that the file does not name (part 2 of 2)
Subsystem of SRR9206387.asm1 (Gibbons-Lab/2021_microbiome_course_data), a genome-scale metabolic model of an organism or community that the file does not name. It holds 204 reactions and 80 genes.
The model file names no subsystems; reactions are grouped by the subsystem or pathway that their identifiers have in BiGG, VMH, KEGG or MetaCyc, so a group may be only a fragment of its pathway.

- ATP [cytosol] + H2O [cytosol] + 1,2-ditetradec-7-enoyl-sn-glycerol 3-phosphate [cytosol] -> ADP [cytosol] + H+ [cytosol] + 1,2-ditetradec-7-enoyl-sn-glycerol 3-phosphate [periplasm] + Phosphate [cytosol]. Phosphatidate transport via ABC system (n-C14:1, periplasm), encoded by k141_58_96.
- ATP [cytosol] + H2O [cytosol] + 1,2-dihexadecanoyl-sn-glycerol 3-phosphate [cytosol] -> ADP [cytosol] + H+ [cytosol] + 1,2-dihexadecanoyl-sn-glycerol 3-phosphate [periplasm] + Phosphate [cytosol]. Phosphatidate transport via ABC system (n-C16:0, periplasm), encoded by k141_58_96.
- ATP [cytosol] + H2O [cytosol] + 1,2-dihexadec-9-enoyl-sn-glycerol 3-phosphate [cytosol] -> ADP [cytosol] + H+ [cytosol] + 1,2-dihexadec-9-enoyl-sn-glycerol 3-phosphate [periplasm] + Phosphate [cytosol]. Phosphatidate transport via ABC system (n-C16:1, periplasm), encoded by k141_58_96.
- ATP [cytosol] + H2O [cytosol] + 1,2-dioctadecanoyl-sn-glycerol 3-phosphate [cytosol] -> ADP [cytosol] + H+ [cytosol] + 1,2-dioctadecanoyl-sn-glycerol 3-phosphate [periplasm] + Phosphate [cytosol]. Phosphatidate transport via ABC system (n-C18:0, periplasm), encoded by k141_58_96.
- ATP [cytosol] + H2O [cytosol] + 1,2-dioctadec-11-enoyl-sn-glycerol 3-phosphate [cytosol] -> ADP [cytosol] + H+ [cytosol] + 1,2-dioctadec-11-enoyl-sn-glycerol 3-phosphate [periplasm] + Phosphate [cytosol]. Phosphatidate transport via ABC system (n-C18:1, periplasm), encoded by k141_58_96.
- ATP [cytosol] + H2O [cytosol] + Phosphatidylethanolamine (didodecanoyl, n-C12:0) [cytosol] -> ADP [cytosol] + H+ [cytosol] + Phosphatidylethanolamine (didodecanoyl, n-C12:0) [periplasm] + Phosphate [cytosol]. Phosphatidylethanolamine transport via ABC system (n-C12:0, periplasm), encoded by k141_58_96.
- ATP [cytosol] + H2O [cytosol] + Phosphatidylethanolamine (ditetradecanoyl, n-C14:0) [cytosol] -> ADP [cytosol] + H+ [cytosol] + Phosphatidylethanolamine (ditetradecanoyl, n-C14:0) [periplasm] + Phosphate [cytosol]. Phosphatidylethanolamine transport via ABC system (n-C14:0, periplasm), encoded by k141_58_96.
- ATP [cytosol] + H2O [cytosol] + Phosphatidylethanolamine (ditetradec-7-enoyl, n-C14:1) [cytosol] -> ADP [cytosol] + H+ [cytosol] + Phosphatidylethanolamine (ditetradec-7-enoyl, n-C14:1) [periplasm] + Phosphate [cytosol]. Phosphatidylethanolamine transport via ABC system (n-C14:1, periplasm), encoded by k141_58_96.
- ATP [cytosol] + H2O [cytosol] + Phosphatidylethanolamine (dihexadecanoyl, n-C16:0) [cytosol] -> ADP [cytosol] + H+ [cytosol] + Phosphatidylethanolamine (dihexadecanoyl, n-C16:0) [periplasm] + Phosphate [cytosol]. Phosphatidylethanolamine transport via ABC system (n-C16:0, periplasm), encoded by k141_58_96.
- ATP [cytosol] + H2O [cytosol] + Phosphatidylethanolamine (dihexadec-9enoyl, n-C16:1) [cytosol] -> ADP [cytosol] + H+ [cytosol] + Phosphatidylethanolamine (dihexadec-9enoyl, n-C16:1) [periplasm] + Phosphate [cytosol]. Phosphatidylethanolamine transport via ABC system (n-C16:1, periplasm), encoded by k141_58_96.
- ATP [cytosol] + H2O [cytosol] + Phosphatidylethanolamine (dioctadecanoyl, n-C18:0) [cytosol] -> ADP [cytosol] + H+ [cytosol] + Phosphatidylethanolamine (dioctadecanoyl, n-C18:0) [periplasm] + Phosphate [cytosol]. Phosphatidylethanolamine transport via ABC system (n-C18:0, periplasm), encoded by k141_58_96.
- ATP [cytosol] + H2O [cytosol] + Phosphatidylethanolamine (dioctadec-11-enoyl, n-C18:1) [cytosol] -> ADP [cytosol] + H+ [cytosol] + Phosphatidylethanolamine (dioctadec-11-enoyl, n-C18:1) [periplasm] + Phosphate [cytosol]. Phosphatidylethanolamine transport via ABC system (n-C18:1, periplasm), encoded by k141_58_96.
- ATP [cytosol] + H2O [cytosol] + Phosphatidylglycerol (didodecanoyl, n-C12:0) [cytosol] -> ADP [cytosol] + H+ [cytosol] + Phosphatidylglycerol (didodecanoyl, n-C12:0) [periplasm] + Phosphate [cytosol]. Phosphatidylglycerol transport via ABC system (n-C12:0, periplasm), encoded by k141_58_96.
- ATP [cytosol] + H2O [cytosol] + Phosphatidylglycerol (ditetradecanoyl, n-C14:0) [cytosol] -> ADP [cytosol] + H+ [cytosol] + Phosphatidylglycerol (ditetradecanoyl, n-C14:0) [periplasm] + Phosphate [cytosol]. Phosphatidylglycerol transport via ABC system (n-C14:0, periplasm), encoded by k141_58_96.
- ATP [cytosol] + H2O [cytosol] + Phosphatidylglycerol (ditetradec-7-enoyl, n-C14:1) [cytosol] -> ADP [cytosol] + H+ [cytosol] + Phosphatidylglycerol (ditetradec-7-enoyl, n-C14:1) [periplasm] + Phosphate [cytosol]. Phosphatidylglycerol transport via ABC system (n-C14:1, periplasm), encoded by k141_58_96.
- ATP [cytosol] + H2O [cytosol] + Phosphatidylglycerol (dihexadecanoyl, n-C16:0) [cytosol] -> ADP [cytosol] + H+ [cytosol] + Phosphatidylglycerol (dihexadecanoyl, n-C16:0) [periplasm] + Phosphate [cytosol]. Phosphatidylglycerol transport via ABC system (n-C16:0, periplasm), encoded by k141_58_96.
- ATP [cytosol] + H2O [cytosol] + Phosphatidylglycerol (dihexadec-9-enoyl, n-C16:1) [cytosol] -> ADP [cytosol] + H+ [cytosol] + Phosphatidylglycerol (dihexadec-9-enoyl, n-C16:1) [periplasm] + Phosphate [cytosol]. Phosphatidylglycerol transport via ABC system (n-C16:1, periplasm), encoded by k141_58_96.
- ATP [cytosol] + H2O [cytosol] + Phosphatidylglycerol (dioctadecanoyl, n-C18:0) [cytosol] -> ADP [cytosol] + H+ [cytosol] + Phosphatidylglycerol (dioctadecanoyl, n-C18:0) [periplasm] + Phosphate [cytosol]. Phosphatidylglycerol transport via ABC system (n-C18:0, periplasm), encoded by k141_58_96.
- ATP [cytosol] + H2O [cytosol] + Phosphatidylglycerol (dioctadec-11-enoyl, n-C18:1) [cytosol] -> ADP [cytosol] + H+ [cytosol] + Phosphatidylglycerol (dioctadec-11-enoyl, n-C18:1) [periplasm] + Phosphate [cytosol]. Phosphatidylglycerol transport via ABC system (n-C18:1, periplasm), encoded by k141_58_96.
- ATP [cytosol] + H2O [cytosol] + Phosphatidylglycerophosphate (didodecanoyl, n-C12:0) [cytosol] -> ADP [cytosol] + H+ [cytosol] + Phosphatidylglycerophosphate (didodecanoyl, n-C12:0) [periplasm] + Phosphate [cytosol]. Phosphatidylglycerophosphate transport via ABC system (n-C12:0, periplasm), encoded by k141_58_96.
- ATP [cytosol] + H2O [cytosol] + Phosphatidylglycerophosphate (ditetradecanoyl, n-C14:0) [cytosol] -> ADP [cytosol] + H+ [cytosol] + Phosphatidylglycerophosphate (ditetradecanoyl, n-C14:0) [periplasm] + Phosphate [cytosol]. Phosphatidylglycerophosphate transport via ABC system (n-C14:0, periplasm), encoded by k141_58_96.
- ATP [cytosol] + H2O [cytosol] + Phosphatidylglycerophosphate (ditetradec-7-enoyl, n-C14:1) [cytosol] -> ADP [cytosol] + H+ [cytosol] + Phosphatidylglycerophosphate (ditetradec-7-enoyl, n-C14:1) [periplasm] + Phosphate [cytosol]. Phosphatidylglycerophosphate transport via ABC system (n-C14:1, periplasm), encoded by k141_58_96.
- ATP [cytosol] + H2O [cytosol] + Phosphatidylglycerophosphate (dihexadecanoyl, n-C16:0) [cytosol] -> ADP [cytosol] + H+ [cytosol] + Phosphatidylglycerophosphate (dihexadecanoyl, n-C16:0) [periplasm] + Phosphate [cytosol]. Phosphatidylglycerophosphate transport via ABC system (n-C16:0, periplasm), encoded by k141_58_96.
- ATP [cytosol] + H2O [cytosol] + Phosphatidylglycerophosphate (dihexadec-9-enoyl, n-C16:1) [cytosol] -> ADP [cytosol] + H+ [cytosol] + Phosphatidylglycerophosphate (dihexadec-9-enoyl, n-C16:1) [periplasm] + Phosphate [cytosol]. Phosphatidylglycerophosphate transport via ABC system (n-C16:1, periplasm), encoded by k141_58_96.
- ATP [cytosol] + H2O [cytosol] + Phosphatidylglycerophosphate (dioctadecanoyl, n-C18:0) [cytosol] -> ADP [cytosol] + H+ [cytosol] + Phosphatidylglycerophosphate (dioctadecanoyl, n-C18:0) [periplasm] + Phosphate [cytosol]. Phosphatidylglycerophosphate transport via ABC system (n-C18:0, periplasm), encoded by k141_58_96.
- ATP [cytosol] + H2O [cytosol] + Phosphatidylglycerophosphate (dioctadec-11-enoyl, n-C18:1) [cytosol] -> ADP [cytosol] + H+ [cytosol] + Phosphatidylglycerophosphate (dioctadec-11-enoyl, n-C18:1) [periplasm] + Phosphate [cytosol]. Phosphatidylglycerophosphate transport via ABC system (n-C18:1, periplasm), encoded by k141_58_96.
- 3 Sodium [periplasm] + Phosphate [periplasm] -> 3 Sodium [cytosol] + Phosphate [cytosol]. Phosphate transport in via three Na+ symporter (periplasm), encoded by k141_53_18.
- H2O [cytosol] + Diphosphate [cytosol] -> H+ [periplasm] + 2 Phosphate [cytosol]. Inorganic diphosphatase (one proton translocation) (periplasm) (EC 3.6.1.1), encoded by k141_58_138.
- Sodium [periplasm] + Propionate (n-C3:0) [periplasm] -> Sodium [cytosol] + Propionate (n-C3:0) [cytosol]. Na+/Propionate symporter (periplasm), no gene assigned.
- H+ [periplasm] + 1-Propanol [periplasm] -> H+ [cytosol] + 1-Propanol [cytosol]. Propanol transport in via proton symport (periplasm), no gene assigned.
- ATP [cytosol] + H2O [cytosol] + L-Prolinylglycine [periplasm] -> ADP [cytosol] + H+ [cytosol] + Phosphate [cytosol] + L-Prolinylglycine [cytosol]. L-Prolinylglycine (Pro-Gly) transport via ABC system (periplasm), encoded by k141_15_25.
- ATP [cytosol] + H2O [cytosol] + L-Proline [periplasm] -> ADP [cytosol] + H+ [cytosol] + Phosphate [cytosol] + L-Proline [cytosol]. L-proline transport via ABC system (periplasm), encoded by k141_1_30 or k141_26_302 or k141_80_229 or (k141_26_301 and k141_26_302).
- ATP [cytosol] + H2O [cytosol] + Putrescine [periplasm] -> ADP [cytosol] + H+ [cytosol] + Phosphate [cytosol] + Putrescine [cytosol]. Putrescine transport via ABC system (periplasm) (EC 3.6.3.31), encoded by k141_48_232 or (k141_48_230 and k141_48_232) or (k141_48_230 and k141_67_122) or (k141_48_231 and k141_48_232) or (k141_48_230 and k141_48_231 and k141_48_232) or (k141_48_230 and k141_48_231 and k141_67_122).
- H+ [periplasm] + Putrescine [periplasm] -> H+ [cytosol] + Putrescine [cytosol]. Putrescine transport in via proton symport, encoded by k141_80_142.
- Sodium [periplasm] + Pyruvate [periplasm] -> Sodium [cytosol] + Pyruvate [cytosol]. Pyruvate transport via sodium symport, no gene assigned.
- P-methyltoluene [periplasm] -> P-methyltoluene [cytosol]. P methyltoluene passive diffusion, no gene assigned.
- 3 Hydroxypentanoic acid [periplasm] <-> 3 Hydroxypentanoic acid [cytosol]. R 3 Hydroxy acid transport diffusion C50   periplasm, no gene assigned.
- ATP [cytosol] + H2O [cytosol] + D-Ribose [periplasm] -> ADP [cytosol] + H+ [cytosol] + Phosphate [cytosol] + D-Ribose [cytosol]. D-ribose transport via ABC system (periplasm) (EC 3.6.3.17), encoded by k141_48_141 or k141_72_268 or (k141_26_304 and k141_48_141).
- ATP [cytosol] + H2O [cytosol] + Salmochelin-S4 [cytosol] -> ADP [cytosol] + H+ [cytosol] + Phosphate [cytosol] + Salmochelin-S4 [periplasm]. Salmochelin S4 transport via ABC system periplasm, encoded by k141_26_88 or k141_26_89.
- ATP [cytosol] + H2O [cytosol] + Sulfite [periplasm] -> ADP [cytosol] + H+ [cytosol] + Phosphate [cytosol] + Sulfite [cytosol]. Sulfite transport via ABC system (periplasm), encoded by k141_44_12 or k141_57_210.
- Sodium [periplasm] + Sulfate [periplasm] -> Sodium [cytosol] + Sulfate [cytosol]. Sulfate transport via sodium symport, encoded by k141_67_82.
- 3 H+ [periplasm] + D-tartrate [periplasm] -> 3 H+ [cytosol] + D-tartrate [cytosol]. D-tartrate transport via proton symport (3 H) (periplasm), encoded by k141_46_93.
- H+ [periplasm] + Thymidine [periplasm] -> H+ [cytosol] + Thymidine [cytosol]. Thymidine transport in via proton symport (periplasm), encoded by k141_77_228.
- ATP [cytosol] + H2O [cytosol] + L-Threonine [periplasm] -> ADP [cytosol] + H+ [cytosol] + Phosphate [cytosol] + L-Threonine [cytosol]. L-threonine transport via ABC system (periplasm), encoded by k141_44_10 or (k141_44_10 and k141_48_141) or (k141_44_10 and k141_58_3).
- 2 4 6 Trinitrotoluene [periplasm] -> 2 4 6 Trinitrotoluene [cytosol]. Trinitrotoluene transport via diffusion  periplasm to cytosol  irreversible, no gene assigned.
- Toluene [periplasm] -> Toluene [cytosol]. Toluene transport via diffusion, no gene assigned.
- Phosphoenolpyruvate [cytosol] + Trehalose [periplasm] -> Pyruvate [cytosol] + Alpha,alpha'-Trehalose 6-phosphate [cytosol]. Trehalose transport via PEP:Pyr PTS (periplasm) (EC 2.7.1.69), encoded by k141_48_59.
- H+ [periplasm] + Tetracycline [periplasm] -> H+ [cytosol] + Tetracycline [cytosol]. Tetracycline transport, no gene assigned.
- H+ [periplasm] + Urate [periplasm] -> H+ [cytosol] + Urate [cytosol]. Uric acid transporter, encoded by k141_72_114.
- H+ [periplasm] + Uracil [periplasm] -> H+ [cytosol] + Uracil [cytosol]. Uracil transport in via proton symport (periplasm), encoded by k141_57_109 or k141_72_114.
- Urea [periplasm] <-> Urea [cytosol]. Urea transport via facilitate diffusion (periplasm), encoded by k141_77_134.
- H+ [periplasm] + Uridine [periplasm] -> H+ [cytosol] + Uridine [cytosol]. Uridine transport in via proton symport (periplasm), encoded by k141_77_228.
- ATP [cytosol] + H2O [cytosol] + L-Valine [periplasm] -> ADP [cytosol] + H+ [cytosol] + Phosphate [cytosol] + L-Valine [cytosol]. L-valine transport via ABC system (periplasm), encoded by k141_44_10 or k141_80_229 or (k141_1_30 and k141_44_10) or (k141_44_10 and k141_48_141) or (k141_44_10 and k141_58_3).
- H+ [periplasm] + Xanthine [periplasm] -> H+ [cytosol] + Xanthine [cytosol]. Xanthine transport in via proton symport (periplasm), encoded by k141_57_109 or k141_72_114.
- Xanthine [periplasm] <-> Xanthine [cytosol]. Xanthine reversible transport (periplasm), no gene assigned.
- H+ [periplasm] + Xanthosine [periplasm] -> H+ [cytosol] + Xanthosine [cytosol]. Xanthosine transport via proton symport (periplasm), encoded by k141_77_228.
- H+ [periplasm] + D-Xylose [periplasm] -> H+ [cytosol] + D-Xylose [cytosol]. D-xylose transport in via proton symport (periplasm), encoded by k141_65_25 or k141_85_103 or k141_85_22.
- 4-Hydroxybenzoate [cytosol] + H+ [periplasm] -> 4-Hydroxybenzoate [periplasm] + H+ [cytosol]. 4-hydroxybenzoate transport out via antiporter, no gene assigned.
- 4-Hydroxybenzoate [periplasm] + H+ [periplasm] -> 4-Hydroxybenzoate [cytosol] + H+ [cytosol]. UHBZ1t LPAREN pp RPAREN, encoded by k141_64_34.
- ATP [cytosol] + H2O [cytosol] + (2R,4S)-2-methyl-2,3,3,4-tetrahydroxytetrahydrofuran [periplasm] -> ADP [cytosol] + H+ [cytosol] + (2R,4S)-2-methyl-2,3,3,4-tetrahydroxytetrahydrofuran [cytosol] + Phosphate [cytosol]. Autoinducer-2 ABC transporter, encoded by k141_48_141.
- (2R,4S)-2-methyl-2,3,3,4-tetrahydroxytetrahydrofuran [cytosol] -> (2R,4S)-2-methyl-2,3,3,4-tetrahydroxytetrahydrofuran [periplasm]. Quorum signal AI-2 exporter, no gene assigned.
- L-Arginine [periplasm] + ATP [cytosol] + H2O [cytosol] -> ADP [cytosol] + L-Arginine [cytosol] + H+ [cytosol] + Phosphate [cytosol]. L-arginine transport via ABC system (periplasm) (EC 3.6.3.21), encoded by k141_35_44 or k141_44_12 or k141_57_210 or k141_80_229.
- L-Arginine [cytosol] + H+ [periplasm] -> L-Arginine [periplasm] + H+ [cytosol]. L-arginine transport out via proton antiport (cytoplasm to periplasm), no gene assigned.
- Cadmium [cytosol] + H+ [periplasm] + Potassium [periplasm] -> Cadmium [periplasm] + H+ [cytosol] + Potassium [cytosol]. Cadmium (Cd+2) transport out via proton antiport (periplasm), encoded by (k141_37_21 and k141_37_22) or (k141_72_96 and k141_72_98) or (k141_37_21 and k141_37_22 and k141_63_57) or (k141_63_57 and k141_72_96 and k141_72_98).
- Potassium [cytosol] + Ammonium [periplasm] -> Potassium [periplasm] + Ammonium [cytosol]. Ammonium transport out via K+ antiport (periplasm), encoded by k141_48_161.
- Co2+ [cytosol] + H+ [periplasm] + Potassium [periplasm] -> Co2+ [periplasm] + H+ [cytosol] + Potassium [cytosol]. Cobalt transport out via proton antiporter (periplasm), encoded by (k141_37_21 and k141_37_22) or (k141_72_96 and k141_72_98) or (k141_37_21 and k141_37_22 and k141_63_57) or (k141_63_57 and k141_72_96 and k141_72_98).
- Fe2+ [cytosol] + H+ [periplasm] + Potassium [periplasm] -> Fe2+ [periplasm] + H+ [cytosol] + Potassium [cytosol]. Iron(II) transport out via antiport (periplasm), encoded by (k141_37_21 and k141_37_22) or (k141_72_96 and k141_72_98) or (k141_37_21 and k141_37_22 and k141_63_57) or (k141_63_57 and k141_72_96 and k141_72_98).
- Fe2+ [periplasm] + GTP [cytosol] + H2O [cytosol] -> Fe2+ [cytosol] + GDP [cytosol] + H+ [cytosol] + Phosphate [cytosol]. Iron (II) transport via ABC system (GTP) (periplasm), encoded by k141_67_46.
- ATP [cytosol] + H2O [cytosol] + Potassium [periplasm] -> ADP [cytosol] + H+ [periplasm] + Potassium [cytosol] + Phosphate [cytosol]. H+/K+ gastric/non-gastric P-ATPase and ABC ATPase (periplasm) (EC 3.6.3.10, 3.6.3.12), encoded by k141_80_209 and k141_80_210 and k141_80_211.
- H+ [periplasm] + Potassium [periplasm] + Nickel [cytosol] -> H+ [cytosol] + Potassium [cytosol] + Nickel [periplasm]. Nickel transport out via antiport (periplasm), encoded by (k141_37_21 and k141_37_22) or (k141_72_96 and k141_72_98) or (k141_37_21 and k141_37_22 and k141_63_57) or (k141_63_57 and k141_72_96 and k141_72_98).
- H+ [periplasm] + Potassium [periplasm] + Zinc [cytosol] -> H+ [cytosol] + Potassium [cytosol] + Zinc [periplasm]. Zinc transport out via antiport (periplasm), encoded by (k141_37_21 and k141_37_22) or (k141_72_96 and k141_72_98) or (k141_37_21 and k141_37_22 and k141_63_57) or (k141_63_57 and k141_72_96 and k141_72_98).
- ATP [cytosol] + Chromate [periplasm] + H2O [cytosol] -> ADP [cytosol] + Chromate [cytosol] + H+ [cytosol] + Phosphate [cytosol]. Chromate transport via ABC system (periplasm), encoded by k141_44_12 or k141_57_210.
- Chromate [cytosol] + H+ [periplasm] -> Chromate [periplasm] + H+ [cytosol]. Chromate transport out via proton antiport (cytoplasm to periplasm), encoded by k141_26_287.
- ATP [cytosol] + L-Cysteine [cytosol] + H2O [cytosol] -> ADP [cytosol] + L-Cysteine [periplasm] + H+ [cytosol] + Phosphate [cytosol]. L-cysteine export via ABC system (cytoplasm to periplasm) (EC 3.6.3.21), encoded by (k141_15_25 and k141_26_89) or (k141_15_25 and k141_57_138) or (k141_57_138 and k141_58_96).
- ATP [cytosol] + L-Cysteine [periplasm] + H2O [cytosol] -> ADP [cytosol] + L-Cysteine [cytosol] + H+ [cytosol] + Phosphate [cytosol]. L-cysteine uptake via ABC system (periplasm) (EC 3.6.3.21), encoded by k141_44_12 or k141_58_127.
- D Arabinose [periplasm] + H+ [periplasm] -> D Arabinose [cytosol] + H+ [cytosol]. D-arabinose transport via proton symport (periplasm), encoded by k141_85_103.
- D Arabinose [cytosol] + H+ [periplasm] -> D Arabinose [periplasm] + H+ [cytosol]. D-arabinose transport via proton antiport (periplasm), no gene assigned.
- ATP [cytosol] + Glycine betaine [periplasm] + H2O [cytosol] -> ADP [cytosol] + Glycine betaine [cytosol] + H+ [cytosol] + Phosphate [cytosol]. Glycine betaine transport via ABC system (periplasm), encoded by k141_26_302 or (k141_26_301 and k141_26_302) or (k141_26_300 and k141_26_301 and k141_26_302).
- Glycine betaine [cytosol] + H+ [periplasm] -> Glycine betaine [periplasm] + H+ [cytosol]. Glycine betaine transport via proton antiport (periplasm), no gene assigned.
- Glycine [periplasm] + Sodium [periplasm] -> Glycine [cytosol] + Sodium [cytosol]. Glycine transport in via sodium symport (periplasm), encoded by k141_72_111.
- Glycine [cytosol] <-> Glycine [periplasm]. Glycine transport via facillitated diffusion, encoded by k141_77_134.
- ATP [cytosol] + Reduced glutathione [cytosol] + H2O [cytosol] -> ADP [cytosol] + Reduced glutathione [periplasm] + H+ [cytosol] + Phosphate [cytosol]. Glutathione export via ABC system (cytoplasm to periplasm), encoded by k141_26_89 or (k141_15_25 and k141_26_89) or (k141_15_25 and k141_57_138) or (k141_57_138 and k141_58_96).
- ATP [cytosol] + Reduced glutathione [periplasm] + H2O [cytosol] -> ADP [cytosol] + Reduced glutathione [cytosol] + H+ [cytosol] + Phosphate [cytosol]. Reduced glutathione via ABC system (periplasm), encoded by k141_26_225.
- ATP [cytosol] + H2O [cytosol] + L-Lysine [periplasm] -> ADP [cytosol] + H+ [cytosol] + L-Lysine [cytosol] + Phosphate [cytosol]. L-lysine transport via ABC system (periplasm) (EC 3.6.3.21), encoded by k141_44_12 or k141_58_127 or k141_80_229.
- H+ [periplasm] + L-Lysine [cytosol] -> H+ [cytosol] + L-Lysine [periplasm]. L-lysine transport out via proton antiport (cytoplasm to periplasm), encoded by k141_37_38.
- Manganese [cytosol] -> Manganese [periplasm]. Manganese transport in via permease (no H+), encoded by k141_77_14.
- H+ [periplasm] + Manganese [periplasm] -> H+ [cytosol] + Manganese [cytosol]. Manganese (Mn+2) transport in via proton symport (periplasm), encoded by k141_48_74 or (k141_58_3 and k141_80_95).
- ATP [cytosol] + H2O [cytosol] + Protoheme [periplasm] -> ADP [cytosol] + H+ [cytosol] + Protoheme [cytosol] + Phosphate [cytosol]. Protoheme transport via ABC system  periplasm to cytosol, encoded by k141_57_264 and k141_70_145.
- ATP [cytosol] + H2O [cytosol] + Protoheme [cytosol] -> ADP [cytosol] + H+ [cytosol] + Protoheme [periplasm] + Phosphate [cytosol]. Protoheme transport via ABC system (periplasm) (EC 3.6.3.41), encoded by k141_26_225 or k141_67_122.
- ATP [cytosol] + H2O [cytosol] + Spermidine [periplasm] -> ADP [cytosol] + H+ [cytosol] + Phosphate [cytosol] + Spermidine [cytosol]. Spermidine transport via ABC system (periplasm) (EC 3.6.3.31), encoded by k141_48_232 or (k141_48_230 and k141_48_232) or (k141_48_231 and k141_48_232) or (k141_48_230 and k141_48_231 and k141_48_232).
- H+ [periplasm] + Spermidine [cytosol] -> H+ [cytosol] + Spermidine [periplasm]. Spermidine transport out via proton antiport (periplasm), no gene assigned.